One subsystem of AGORA2 Salmonella enterica subsp enterica serovar Paratyphi A str GXS2268, a genome-scale metabolic model of Salmonella enterica subsp enterica serovar Paratyphi A str GXS2268, version 2.01: 18 reactions and 7 genes.

1. Hydrolysis of L-alanyl-L-aspartate, EC 3.4.11.23
   L-alanyl-L-aspartate + H2O <=> L-alanine + L-aspartate  (cytosol)
   Genes: GXSPA_RS07905 or GXSPA_RS26025 or GXSPA_RS14875 or GXSPA_RS17845 or GXSPA_RS15395 or GXSPA_RS08380 or (GXSPA_RS26235 or GXSPA_RS15395)

2. Hydrolysis of L-alanyl-L-glutamine, EC 3.4.11.23
   L-alanyl-L-glutamine + H2O <=> L-alanine + L-glutamine  (cytosol)
   Genes: GXSPA_RS07905 or GXSPA_RS26025 or GXSPA_RS14875 or GXSPA_RS17845 or GXSPA_RS15395 or GXSPA_RS08380 or (GXSPA_RS26235 or GXSPA_RS15395)

3. Hydrolysis of L-alanyl-L-glutamate, EC 3.4.11.23
   L-alanyl-L-glutamate + H2O <=> L-alanine + L-glutamate  (cytosol)
   Genes: GXSPA_RS07905 or GXSPA_RS26025 or GXSPA_RS14875 or GXSPA_RS17845 or GXSPA_RS15395 or GXSPA_RS08380 or (GXSPA_RS26235 or GXSPA_RS15395)

4. Hydrolysis of L-alanylglycine, EC 3.4.11.23
   L-alanylglycine + H2O <=> L-alanine + Glycine  (cytosol)
   Genes: GXSPA_RS07905 or GXSPA_RS26025 or GXSPA_RS14875 or GXSPA_RS17845 or GXSPA_RS15395 or GXSPA_RS08380 or (GXSPA_RS15395 or GXSPA_RS26235)

5. Hydrolysis of L-alanyl-L-histidine, EC 3.4.11.23
   L-alanyl-L-histidine + H2O <=> L-alanine + L-histidine  (cytosol)
   Genes: GXSPA_RS07905 or GXSPA_RS26025 or GXSPA_RS14875 or GXSPA_RS17845 or GXSPA_RS15395 or GXSPA_RS08380 or (GXSPA_RS26235 or GXSPA_RS15395)

6. Hydrolysis of L-alanyl-L-leucine, EC 3.4.11.23
   L-alanyl-L-leucine + H2O <=> L-alanine + L-leucine  (cytosol)
   Genes: GXSPA_RS07905 or GXSPA_RS26025 or GXSPA_RS14875 or GXSPA_RS17845 or GXSPA_RS15395 or GXSPA_RS08380 or (GXSPA_RS15395 or GXSPA_RS26235)

7. Hydrolysis of L-alanyl-L-threonine, EC 3.4.11.23
   L-alanyl-L-threonine + H2O <=> L-alanine + L-threonine  (cytosol)
   Genes: GXSPA_RS07905 or GXSPA_RS26025 or GXSPA_RS14875 or GXSPA_RS17845 or GXSPA_RS15395 or GXSPA_RS08380 or (GXSPA_RS26235 or GXSPA_RS15395)

8. Hydrolysis of L-methionyl-L-alanine, EC 3.4.11.23
   H2O + L-methionyl-L-alanine <=> L-alanine + L-methionine  (cytosol)
   Genes: GXSPA_RS07905 or GXSPA_RS26025 or GXSPA_RS14875 or GXSPA_RS17845 or GXSPA_RS15395 or GXSPA_RS08380 or (GXSPA_RS15395 or GXSPA_RS26235)

9. Hydrolysis of Glycyl-L-methionine, EC 3.4.11.23
   Glycyl-L-methionine + H2O <=> Glycine + L-methionine  (cytosol)
   Genes: GXSPA_RS07905 or GXSPA_RS26025 or GXSPA_RS14875 or GXSPA_RS17845 or GXSPA_RS15395 or GXSPA_RS08380 or (GXSPA_RS26235 or GXSPA_RS15395)

10. Hydrolysis of Glycyl-L-asparagine, EC 3.4.11.23
   Glycyl-L-asparagine + H2O <=> L-asparagine + Glycine  (cytosol)
   Genes: GXSPA_RS07905 or GXSPA_RS26025 or GXSPA_RS14875 or GXSPA_RS17845 or GXSPA_RS15395 or GXSPA_RS08380 or (GXSPA_RS15395 or GXSPA_RS26235)

11. Hydrolysis of Glycyl-L-aspartate, EC 3.4.11.23
   Glycyl-L-aspartate + H2O <=> L-aspartate + Glycine  (cytosol)
   Genes: GXSPA_RS07905 or GXSPA_RS26025 or GXSPA_RS14875 or GXSPA_RS17845 or GXSPA_RS15395 or GXSPA_RS08380 or (GXSPA_RS26235 or GXSPA_RS15395)

12. Hydrolysis of Glycyl-L-glutamine, EC 3.4.11.23
   Glycyl-L-glutamine + H2O <=> L-glutamine + Glycine  (cytosol)
   Genes: GXSPA_RS07905 or GXSPA_RS26025 or GXSPA_RS14875 or GXSPA_RS17845 or GXSPA_RS15395 or GXSPA_RS08380 or (GXSPA_RS15395 or GXSPA_RS26235)

13. Hydrolysis of Glycyl-L-glutamate, EC 3.4.11.23
   Glycyl-L-glutamate + H2O <=> L-glutamate + Glycine  (cytosol)
   Genes: GXSPA_RS07905 or GXSPA_RS26025 or GXSPA_RS14875 or GXSPA_RS17845 or GXSPA_RS15395 or GXSPA_RS08380 or (GXSPA_RS15395 or GXSPA_RS26235)

14. Hydrolysis of Glycylleucine, EC 3.4.11.2
   Glycylleucine + H2O <=> Glycine + L-leucine  (cytosol)
   Genes: GXSPA_RS07905 or GXSPA_RS26025 or GXSPA_RS14875 or GXSPA_RS17845 or GXSPA_RS15395 or GXSPA_RS08380 or (GXSPA_RS26235 or GXSPA_RS15395)

15. Hydrolysis of Glycylphenylalanine, EC 3.4.11.2
   Glycylphenylalanine + H2O <=> Glycine + L-phenylalanine  (cytosol)
   Genes: GXSPA_RS07905 or GXSPA_RS26025 or GXSPA_RS14875 or GXSPA_RS17845 or GXSPA_RS15395 or GXSPA_RS08380 or (GXSPA_RS26235 or GXSPA_RS15395)

16. Hydrolysis of Prolylglycine, EC 3.4.13.18
   Glycylproline + H2O <=> Glycine + L-proline  (cytosol)
   Genes: GXSPA_RS07905 or GXSPA_RS26025 or GXSPA_RS14875 or GXSPA_RS17845 or GXSPA_RS15395 or GXSPA_RS08380 or (GXSPA_RS15395 or GXSPA_RS26235)

17. Hydrolysis of Glycyl-L-tyrosine, EC 3.4.11.23
   Glycyl-L-tyrosine + H2O <=> Glycine + L-tyrosine  (cytosol)
   Genes: GXSPA_RS07905 or GXSPA_RS26025 or GXSPA_RS14875 or GXSPA_RS17845 or GXSPA_RS15395 or GXSPA_RS08380 or (GXSPA_RS26235 or GXSPA_RS15395)

18. Gly-Cys aminopeptidase
   Gly-Cys + H2O => L-cysteine + Glycine  (cytosol)
   Genes: GXSPA_RS07905 or GXSPA_RS26025 or GXSPA_RS14875 or GXSPA_RS17845 or GXSPA_RS15395 or GXSPA_RS08380 or (GXSPA_RS15395 or GXSPA_RS26235)

Subsystem: Peptide metabolism